Path2Models BMID000000140609: Carotenoid biosynthesis
Organism: Corynebacterium kroppenstedtii (strain DSM 44385 / CCUG 35717)
9 reactions and 3 genes.
The model assigns no subsystems; reactions are grouped by the KEGG pathway of their KEGG reaction, so a group may be only a fragment of its pathway. Arrows are two-way because the pipeline did not curate directions.

1. carotenoid beta-end group lyase (decyclizing), EC 5.5.1.-, 5.5.1.19
   neurosporene <-> beta-zeacarotene  (intracellular)
   Genes: CKROP_RS04660

2. carotenoid beta-end group lyase (decyclizing), EC 5.5.1.19
   beta-zeacarotene <-> 7,8-Dihydro-beta-carotene  (intracellular)
   Genes: CKROP_RS04660

3. carotenoid beta-end group lyase (decyclizing), EC 5.5.1.19
   all-trans-beta-carotene <-> gamma-carotene  (intracellular)
   Genes: CKROP_RS04660

4. carotenoid beta-end group lyase (decyclizing), EC 5.5.1.19
   lycopene <-> gamma-carotene  (intracellular)
   Genes: CKROP_RS04660

5. carotenoid beta-end group lyase (decyclizing), EC 5.5.1.-, 5.5.1.19
   delta-carotene <-> alpha-carotene  (intracellular)
   Genes: CKROP_RS04660

6. Geranylgeranyl-diphosphate:geranylgeranyl-diphosphate geranylgeranyltransferase, EC 2.5.1.32, 2.5.1.99
   2 Geranylgeranyl diphosphate <-> diphosphate(3-) + (1R,2R,3R)-prephytoene diphosphate  (intracellular)

7. prephytoene diphosphate:geranylgeranyl-diphosphate geranylgeranyltransferase, EC 2.5.1.32, 2.5.1.99
   diphosphate(3-) + all-trans-phytoene <-> (1R,2R,3R)-prephytoene diphosphate  (intracellular)
   Genes: MetaCyc_GI7D_1322_MONOMER

8. prephytoene diphosphate:geranylgeranyl-diphosphate geranylgeranyltransferase, EC 2.5.1.32
   diphosphate(3-) + 15-cis-phytoene <-> (1R,2R,3R)-prephytoene diphosphate  (intracellular)

9. 15-cis-phytoene:acceptor oxidoreductase, EC 1.3.99.-, 1.3.99.28, 1.3.99.29, 1.3.99.30, 1.3.99.31
   15-cis-phytoene + an oxidized electron acceptor <-> all-trans-phytofluene + AH2  (intracellular)
   Genes: MetaCyc_GI7D_721_MONOMER

Genes: CKROP_RS04660, MetaCyc_GI7D_1322_MONOMER, MetaCyc_GI7D_721_MONOMER